AGORA2 Enterococcus faecalis 7330259 5: Plant polysaccharide degradation
Organism: Enterococcus faecalis 7330259 5
3 reactions.

- 2 H2O + Kestose (2 fru, 1 glc inulin-type fructo-oligosaccharide) => 2 D-Fructose + D-glucose in the extracellular space. Beta-2-1 fructan degradation, extracellular (EC 3.2.1.65), no gene assigned.
- 4 H2O + Kestopentaose (4 fru, 1 glc inulin-type fructo-oligosaccharide) => 4 D-Fructose + D-glucose in the extracellular space. Beta-2-1 fructan degradation, extracellular (EC 3.2.1.65), no gene assigned.
- 3 H2O + Kestotetraose (3 fru, 1 glc inulin-type fructo-oligosaccharide) => 3 D-Fructose + D-glucose in the extracellular space. Beta-2-1 fructan degradation, extracellular (EC 3.2.1.65), no gene assigned.